KEGG-2 (Salb-GEM): Nicotinate and nicotinamide metabolism
Organism: Streptomyces albus J1074
27 reactions and 25 genes.

- H2O + NAD+ ⇌ AMP + Nicotinamide D-ribonucleotide in the system. NAD+ phosphohydrolase (EC 3.6.1.9, 3.6.1.22), encoded by WP_008409913.1. Included by getKEGGModelFromOrganism (using HMMs)
- ATP + Nicotinamide D-ribonucleotide ⇌ NAD+ + Diphosphate in the system. ATP:nicotinamide-nucleotide adenylyltransferase (EC 2.7.7.1, 2.7.7.18), encoded by WP_003948015.1. Included by getKEGGModelFromOrganism (using HMMs)
- H2O + Nicotinamide D-ribonucleotide → Ammonia + Nicotinate D-ribonucleotide in the system. nicotinamide-D-ribonucleotide amidohydrolase (EC 3.5.1.42), encoded by WP_015506999.1. Included by getKEGGModelFromOrganism (using HMMs)
- ADP + Orthophosphate + Diphosphate + Nicotinate D-ribonucleotide ⇌ H2O + ATP + H+ + 5-Phospho-alpha-D-ribose 1-diphosphate + Nicotinate in the system. 5-phospho-alpha-D-ribose 1-diphosphate:nicotinate ligase (ADP, diphosphate-forming) (EC 6.3.4.21), encoded by WP_003950556.1. Included by getKEGGModelFromOrganism (using HMMs)
- CO2 + Diphosphate + Nicotinate D-ribonucleotide ⇌ 5-Phospho-alpha-D-ribose 1-diphosphate + Quinolinate in the system. Nicotinate-nucleotide:pyrophosphate phosphoribosyltransferase (carboxylating) (EC 2.4.2.19), encoded by WP_003948896.1. Included by getKEGGModelFromOrganism (using HMMs)
- 2 H2O + Orthophosphate + Quinolinate ⇌ Glycerone phosphate + Iminoaspartate in the system. glycerone phosphate:iminosuccinate alkyltransferase (cyclizing) (EC 2.5.1.72), encoded by WP_003947660.1. Included by getKEGGModelFromOrganism (using HMMs)
- Oxygen + L-Aspartate ⇌ Hydrogen peroxide + Iminoaspartate in the system. L-aspartate:oxygen oxidoreductase (EC 1.4.3.16), encoded by WP_003948897.1. Included by getKEGGModelFromOrganism (using HMMs)
- H2O + Nicotinamide ⇌ Ammonia + Nicotinate in the system. Nicotinamide amidohydrolase (EC 3.5.1.19), encoded by WP_003950555.1. Included by getKEGGModelFromOrganism (using HMMs)
- H2O + NADP+ + Nicotinate ⇌ NADPH + H+ + 6-Hydroxynicotinate in the system. nicotinate:NADP+ 6-oxidoreductase (hydroxylating) (EC 1.17.1.5), encoded by WP_003951689.1 or WP_015508287.1 or WP_003950518.1. Included by getKEGGModelFromOrganism (using HMMs)
- Orthophosphate + Nicotinate D-ribonucleoside ⇌ H+ + Nicotinate + alpha-D-Ribose 1-phosphate in the system. Nicotinate D-ribonucleoside:orthophosphate ribosyltransferase (EC 2.4.2.1), encoded by WP_003948360.1. Included by getKEGGModelFromOrganism (using HMMs)
- Orthophosphate + Nicotinamide-beta-riboside ⇌ Nicotinamide + alpha-D-Ribose 1-phosphate in the system. N-Ribosylnicotinamide:orthophosphate ribosyltransferase (EC 2.4.2.1), encoded by WP_003948360.1. Included by getKEGGModelFromOrganism (using HMMs)
- H2O + Deamino-NAD+ ⇌ AMP + Nicotinate D-ribonucleotide in the system. Deamino-NAD+ nucleotidohydrolase (EC 3.6.1.9, 3.6.1.22), encoded by WP_008409913.1. Included by getKEGGModelFromOrganism (using HMMs)
- ATP + Nicotinate D-ribonucleotide ⇌ Diphosphate + Deamino-NAD+ in the system. ATP:nicotinamide-nucleotide adenylyltransferase (EC 2.7.7.1, 2.7.7.18), encoded by WP_003948015.1. Included by getKEGGModelFromOrganism (using HMMs)
- H2O + ATP + L-Glutamine + Deamino-NAD+ ⇌ NAD+ + Diphosphate + AMP + L-Glutamate in the system. Deamido-NAD+:L-glutamine amido-ligase (AMP-forming) (EC 6.3.5.1), encoded by WP_003947750.1. Included by getKEGGModelFromOrganism (using HMMs)
- H2O + Nicotinate D-ribonucleotide → Orthophosphate + Nicotinate D-ribonucleoside in the system. nicotinate D-ribonucleotide phosphohydrolase (EC 3.1.3.5, 3.1.3.-), encoded by WP_003949063.1. Included by getKEGGModelFromOrganism (using HMMs)
- H2O + Nicotinamide D-ribonucleotide → Orthophosphate + Nicotinamide-beta-riboside in the system. nicotinamide ribonucleotide phosphohydrolase (EC 3.1.3.5, 3.1.3.-), encoded by WP_003949063.1. Included by getKEGGModelFromOrganism (using HMMs)
- ATP + NAD+ ⇌ NADP+ + ADP in the system. ATP:NAD+ 2'-phosphotransferase (EC 2.7.1.23), encoded by WP_003947346.1. Included by getKEGGModelFromOrganism (using HMMs)
- H2O + NAD+ + Succinate semialdehyde ⇌ NADH + Succinate + H+ in the system. succinate-semialdehyde:NAD+ oxidoreductase (EC 1.2.1.16, 1.2.1.24), encoded by WP_008410488.1 or WP_003951987.1 or WP_003948551.1 or WP_003947713.1 or WP_003952048.1 or WP_003950856.1 or WP_003951171.1. Included by getKEGGModelFromOrganism (using HMMs)
- H2O + NADP+ + Succinate semialdehyde ⇌ NADPH + Succinate + H+ in the system. succinate-semialdehyde:NADP+ oxidoreductase (EC 1.2.1.16, 1.2.1.79), encoded by WP_008410488.1 or WP_003951987.1 or WP_003948551.1 or WP_003947713.1 or WP_003952048.1 or WP_003950856.1 or WP_003951171.1. Included by getKEGGModelFromOrganism (using HMMs)
- Maleic acid ⇌ Fumarate in the system. Maleate cis-trans-isomerase (EC 5.2.1.1), encoded by WP_003950619.1. Included by getKEGGModelFromOrganism (using HMMs)
- NADH + Oxygen + H+ + 2,6-Dihydroxypyridine ⇌ H2O + NAD+ + 2,3,6-Trihydroxypyridine in the system. 2,6-dihydroxypyridine,NADH:oxygen oxidoreductase (3-hydroxylating) (EC 1.14.13.10), encoded by WP_003946515.1. Included by getKEGGModelFromOrganism (using HMMs)
- 2 Oxygen + 2 2,3,6-Trihydroxypyridine ⇌ 2 Hydrogen peroxide + Blue pigment in the system. rxn12015, no gene assigned. Included by getKEGGModelFromOrganism (using HMMs). Spontaneous reaction
- NAD+ + 3,3'-Bipyridine-2,2',5,5',6,6'-hexol ⇌ NADH + H+ + Blue pigment in the system. 3,3'-bipyridine-2,2',5,5',6,6'-hexol:NAD+ 11-oxidoreductase (EC 1.1.1.328), encoded by WP_041826580.1. Included by getKEGGModelFromOrganism (using HMMs)
- NADP+ + 3,3'-Bipyridine-2,2',5,5',6,6'-hexol ⇌ NADPH + H+ + Blue pigment in the system. 3,3'-bipyridine-2,2',5,5',6,6'-hexol:NADP+ 11-oxidoreductase (EC 1.1.1.328), encoded by WP_041826580.1. Included by getKEGGModelFromOrganism (using HMMs)
- 2,6-Dihydroxypseudooxynicotine ⇌ H2O + 2,6-Dihydroxy-N-methylmyosmine in the system. rxn07737, no gene assigned. Included by getKEGGModelFromOrganism (using HMMs). Spontaneous reaction
- H2O + 5-(N-Methyl-4,5-dihydro-1H-pyrrol-2-yl)pyridin-2-ol ⇌ 6-Hydroxypseudooxynicotine in the system. R11049 (EC 1.5.3.5, 1.5.3.6), no gene assigned. Included by getKEGGModelFromOrganism (using HMMs). Spontaneous reaction
- H2O + N-Methylmyosmine ⇌ Pseudooxynicotine in the system. R11176 (EC 1.5.3.-), no gene assigned. Included by getKEGGModelFromOrganism (using HMMs). Spontaneous reaction